Inositol phosphate metabolism in Epilithonimonas hominis
Subsystem of 420404.10 (emmamglass/ProbioticsAndWomensHealth), a genome-scale metabolic model of Epilithonimonas hominis. It holds 3 reactions and 3 genes.
The model file names no subsystems; reactions are grouped by the subsystem or pathway that their identifiers have in BiGG, VMH, KEGG or MetaCyc, so a group may be only a fragment of its pathway.
Gene identifiers with a prefix, such as thf:MA03_04635, appear to be sequence matches in KEGG and can belong to other species.

1. Scyllo-Inositol:Nad+ Oxidoreductase, EC 1.1.1.-, 1.1.1.370
   scyllo-Inositol + NAD ⇌ 2-Inosose + NADH + H+  (cytosol)
   Genes: thf:MA03_04635

2. scyllo-inositol:NADP+ oxidoreductase, EC 1.1.1.-, 1.1.1.371
   NADP + scyllo-Inositol ⇌ NADPH + H+ + 2-Inosose  (cytosol)
   Genes: fat:DVK85_06110

3. Myo-Inositol-Hexaphosphate 3-Phosphohydrolase, EC 3.1.3.62, 3.1.3.8
   Phytate + H2O ⇌ Inositol 1,2,4,5,6-pentakisphosphate + Phosphate  (cytosol)
   Genes: ctak:4412677_00867